One subsystem of AGORA2 Klebsiella pneumoniae subsp pneumoniae WGLW5, a genome-scale metabolic model of Klebsiella pneumoniae subsp pneumoniae WGLW5, version 2.01: 18 reactions and 25 genes.
Reactions are grouped by the subsystem they have in other AGORA2 strains.

1. ATP:2-deoxy-5-hydroxymethylcytidine-5-diphosphate phosphotransferase
   2-Deoxy-5-hydroxymethylcytidine-5-diphosphate + ATP <=> 2-Deoxy-5-hydroxymethylcytidine-5-triphosphate + ADP  (cytoplasm)
   Genes: WP_004144312.1

2. Cytosine Deaminase, EC 3.5.4.1
   cytosine + H2O + H+ => Ammonium + uracil  (cytoplasm)
   Genes: HMPREF1308_RS16425 or HMPREF1308_RS07460 or WP_004185935.1 or WP_004183377.1 or HMPREF1308_RS23000
   Rhea 20608; KEGG R00974; MetaNetX MNXR96927

3. Pyrimidine-Nucleoside Phosphorylase (Uracil), EC 2.4.2.2, 2.4.2.3
   phosphate + Uridine <=> alpha-D-Ribose 1-phosphate + uracil  (cytoplasm)
   Genes: WP_004186383.1 or HMPREF1308_RS05165
   Rhea 24391; KEGG R01876; MetaNetX MNXR103377

4. dCTP aminohydrolase (dUMP-forming)
   dCTP + 2 H2O => dUMP + Ammonium + Diphosphate  (cytoplasm)
   Genes: HMPREF1308_RS13230 or WP_004184874.1
   MetaNetX MNXR93919

5. 5-Nucleotidase (dUMP), EC 3.1.3.5, 3.1.3.89
   dUMP + H2O => Deoxyuridine + phosphate  (cytoplasm)
   Genes: HMPREF1308_RS23855 or HMPREF1308_RS00670 or HMPREF1308_RS10630
   Rhea 29358; KEGG R02102; MetaNetX MNXR102028

6. Dihydropyrimidinase (5, 6-Dihydrouracil), EC 3.5.2.2
   5,6-dihydrouracil + H2O => N-carbamoyl-beta-alaninate + H+  (cytoplasm)
   Genes: HMPREF1308_RS13050 or HMPREF1308_RS18520
   Rhea 16124; KEGG R02269; MetaNetX MNXR97432

7. B-Ureidopropionase, EC 3.5.1.6
   N-carbamoyl-beta-alaninate + H2O + 2 H+ => beta-alanine + CO2 + Ammonium  (cytoplasm)
   Genes: HMPREF1308_RS21365
   KEGG R00905; MetaNetX MNXR96347

8. Dihydropyrimidinase (Dihydrothymine), EC 3.5.2.2
   5,6-dihydrothymine + H2O => 3-Ureidoisobutyrate + H+  (cytoplasm)
   Genes: HMPREF1308_RS13050 or HMPREF1308_RS18520
   MetaNetX MNXR97433

9. Beta-Ureidopropionase (D-3-Amino-Isobutanoate Forming)
   3-Ureidoisobutyrate + H2O + 2 H+ => D-3-Amino-isobutanoate + CO2 + Ammonium  (cytoplasm)
   Genes: HMPREF1308_RS21365
   MetaNetX MNXR96346

10. DUTP Diphosphatase, EC 3.6.1.-, 3.6.1.23, 3.6.1.9
   dUTP + H2O => dUMP + H+ + Diphosphate  (cytoplasm)
   Genes: HMPREF1308_RS06340 or WP_004145270.1 or WP_004183502.1 or WP_004185345.1 or WP_004144532.1 or HMPREF1308_RS09000
   Rhea 10251; KEGG R02100; MetaNetX MNXR97822

11. 5-Methylcytosine aminohydrolase, EC 3.5.4.1
   5-Methylcytosine + H2O + H+ => Ammonium + Thymine  (cytoplasm)
   Genes: HMPREF1308_RS16425 or WP_004185935.1 or HMPREF1308_RS07460 or HMPREF1308_RS23000 or WP_004183377.1
   MetaNetX MNXR83288

12. Thymidine Phosphorylase, EC 2.4.2.2, 2.4.2.4
   phosphate + Thymidine <=> 2-Deoxy-D-ribose 1-phosphate + Thymine  (cytoplasm)
   Genes: WP_002887787.1 or HMPREF1308_RS26170
   KEGG R01570; MetaNetX MNXR104887

13. 5-Nucleotidase (UMP), EC 3.1.3.5
   H2O + UMP => phosphate + Uridine  (cytoplasm)
   Genes: HMPREF1308_RS23855 or HMPREF1308_RS00670
   Rhea 29362; KEGG R00963; MetaNetX MNXR102032

14. 5-Nucleotidase (dCMP), EC 3.1.3.5, 3.1.3.89
   dCMP + H2O => Deoxycytidine + phosphate  (cytoplasm)
   Genes: HMPREF1308_RS23855 or HMPREF1308_RS00670
   Rhea 29366; KEGG R01664; MetaNetX MNXR102033

15. Deoxycytidine Deaminase, EC 3.5.4.5
   Deoxycytidine + H2O + H+ => Deoxyuridine + Ammonium  (cytoplasm)
   Genes: HMPREF1308_RS13230 or WP_004184874.1 or HMPREF1308_RS23750
   Rhea 13436; KEGG R02485; MetaNetX MNXR97207

16. 5-Nucleotidase (CMP), EC 3.1.3.5, 3.1.3.91
   CMP + H2O => Cytidine + phosphate  (cytoplasm)
   Genes: HMPREF1308_RS23855 or HMPREF1308_RS00670
   Rhea 29370; KEGG R00511; MetaNetX MNXR102034

17. Cytidine Deaminase, EC 3.5.4.5
   Cytidine + H2O + H+ => Ammonium + Uridine  (cytoplasm)
   Genes: WP_004184874.1 or HMPREF1308_RS13230 or HMPREF1308_RS23750
   Rhea 16072; KEGG R01878; MetaNetX MNXR97039

18. 5-Nucleotidase (dTMP), EC 3.1.3.35, 3.1.3.5, 3.1.3.89
   dTMP + H2O => phosphate + Thymidine  (cytoplasm)
   Genes: HMPREF1308_RS00670 or HMPREF1308_RS23855
   Rhea 11083; KEGG R01569; MetaNetX MNXR102035

Genes: WP_004144312.1, HMPREF1308_RS21365, HMPREF1308_RS16425, HMPREF1308_RS07460, WP_004185935.1, WP_004183377.1, HMPREF1308_RS23000, WP_004184874.1, HMPREF1308_RS13230, HMPREF1308_RS23750, HMPREF1308_RS13050, HMPREF1308_RS18520, HMPREF1308_RS06340, WP_004145270.1, WP_004183502.1, WP_004185345.1, WP_004144532.1, HMPREF1308_RS09000, HMPREF1308_RS23855, HMPREF1308_RS00670, HMPREF1308_RS10630, WP_004186383.1, HMPREF1308_RS05165, WP_002887787.1, HMPREF1308_RS26170

Subsystem: Pyrimidine catabolism